One subsystem of 1507806.50 (emmamglass/PATHGENN), a genome-scale metabolic model of Campylobacter fetus subsp. testudinum: 6 reactions and 7 genes.
The model file names no subsystems; reactions are grouped by the subsystem or pathway that their identifiers have in BiGG, VMH, KEGG or MetaCyc, so a group may be only a fragment of its pathway.
Gene identifiers with a prefix, such as loki:Lokiarch_16140, appear to be sequence matches in KEGG and can belong to other species.

1. dimethyl sulfide:menaquinone oxidoreductase, EC 1.8.5.3
   Methyl sulfide + H2O + mql7 ⇌ DMSO + Menaquinol  (cytosol)
   Genes: loki:Lokiarch_16140 or puf:UFO1_2838

2. 3'-Phospho-5'-Adenylyl Sulfate 3'-Phosphohydrolase, EC 3.1.3.7
   H2O + 3-phosphoadenylylsulfate → Phosphate + APS  (cytosol)
   Genes: camp:CFT03427_0189

3. alkanesulfonate, reduced-FMN:oxygen oxidoreductase, EC 1.14.14.5
   Alkanesulfonate + O2 + FMNH2 ⇌ RCHO + H2O + FMN + Sulfite  (cytosol)
   Genes: pam:PANA_1376 or arh:AHiyo8_35660

4. Sulfite Reductase (Ferredoxin), EC 1.8.7.1
   6 H+ + Sulfite + 6 Reducedferredoxin ⇌ 3 H2O + H2S + 6 Oxidizedferredoxin  (cytosol)
   Genes: ppn:Palpr_1617

5. hydrogen-sulfide:flavocytochrome c oxidoreductase, EC 1.8.2.3
   2 Cytochrome c3+ + H2S ⇌ S + H+ + 2 Cytochrome c2+  (cytosol)
   Genes: mno:Mnod_4567

6. L-Homocysteine Hydrogen-Sulfide-Lyase (Deaminating; 2-Oxobutanoate-Forming), EC 4.4.1.2
   H2O + Homocysteine → NH3 + H+ + 2-Oxobutyrate + H2S  (cytosol)

Subsystem: Sulfur metabolism